De Novo Triacylglycerol Biosynthesis TG(24:1(15Z)/16:1(9Z)/18:3(9Z,12Z,15Z)) (SMP0023888, PW024763)

Organism: Homo sapiens
Category: Metabolic

Reactions and transport
1. NADH + Dihydroxyacetone phosphate + Hydrogen Ion => NAD + Glycerol 3-phosphate; catalyst: Glycerol-3-phosphate dehydrogenase [NAD(+)], cytoplasmic (GPD1)
2. Nervonoyl-CoA + Glycerol 3-phosphate => Coenzyme A + LPA(24:1(15Z)/0:0); catalyst: Glycerol-3-phosphate acyltransferase 1, mitochondrial (GPAM)
3. LPA(24:1(15Z)/0:0) + Palmitoleyl-CoA => Coenzyme A + PA(24:1(15Z)/16:1(9Z)); catalyst: 1-acyl-sn-glycerol-3-phosphate acyltransferase alpha (AGPAT1)
4. Water + PA(24:1(15Z)/16:1(9Z)) => DG(24:1(15Z)/16:1(9Z)/0:0) + Phosphate; catalyst: Phosphatidate phosphatase LPIN1 (LPIN1)
5. alpha-Linolenoyl-CoA + DG(24:1(15Z)/16:1(9Z)/0:0) => Coenzyme A + TG(24:1(15Z)/16:1(9Z)/18:3(9Z,12Z,15Z)); catalyst: Diacylglycerol O-acyltransferase 1 (DGAT1)

Linked pathways
Glycolysis via Dihydroxyacetone phosphate

Proteins
Glycerol-3-phosphate acyltransferase 1, mitochondrial (GPAM, Q9HCL2); Glycerol-3-phosphate dehydrogenase [NAD(+)], cytoplasmic (GPD1, P21695); 1-acyl-sn-glycerol-3-phosphate acyltransferase alpha (AGPAT1, Q99943); Diacylglycerol O-acyltransferase 1 (DGAT1, O75907); Phosphatidate phosphatase LPIN1 (LPIN1, Q14693)

Metabolites
Coenzyme A; DG(24:1(15Z)/16:1(9Z)/0:0); Dihydroxyacetone phosphate; Glycerol 3-phosphate; Hydrogen Ion; LPA(24:1(15Z)/0:0); NAD; NADH; Nervonoyl-CoA; PA(24:1(15Z)/16:1(9Z)); Palmitoleyl-CoA; Phosphate; TG(24:1(15Z)/16:1(9Z)/18:3(9Z,12Z,15Z)); Water; alpha-Linolenoyl-CoA

Summary
A triglyceride (TG, triacylglycerol, TAG, or triacylglyceride) is an ester derived from glycerol and three fatty acids. Triglycerides are the main constituents of body fat in humans and other animals, as well as vegetable fat. They are also present in the blood to enable the bidirectional transference of adipose fat and blood glucose from the liver, and are a major component of human skin oils. (Wikipedia) De novo biosynthesis of triglycerides is also known as the phosphatidic acid pathway, and it is mainly associated with the liver and adipose tissue. All membrane-localized enzymes are coloured dark green in the image. First, dihydroxyacetone phosphate (or glycerone phosphate) from glycolysis is used by the cytosolic enzyme glycerol-3-phosphate dehydrogenase [NAD(+)] to synthesize sn-glycerol 3-phosphate. Second, the mitochondrial outer membrane enzyme glycerol-3-phosphate acyltransferase esterifies an acyl-group to the sn-1 position of sn-glycerol 3-phosphate to form 1-acyl-sn-glycerol 3-phosphate (lysophosphatidic acid or LPA). The next three steps are localized to the endoplasmic reticulum membrane. The enzyme 1-acyl-sn-glycerol-3-phosphate acyltransferase converts LPA into phosphatidic acid (1,2-diacyl-sn-glycerol 3-phosphate) by esterifying an acyl-group to the sn-2 position of the glycerol backbone. Next, magnesium-dependent phosphatidate phosphatase catalyzes the conversion of phosphatidic acid into diacylglycerol. Last, the enzyme diacylglycerol O-acyltransferase synthesizes triacylglycerol from diacylglycerol and a fatty acyl-CoA.

References
PMID 18238778, PMID 21873652, PMID 16214399, PMID 8944226, PMID 24549054, PMID 7772607, PMID 14702039, PMID 17974005